One subsystem of Model Exported from COBRA Toolbox (emilpaulitz/PCM), a genome-scale metabolic model of an organism or community that the file does not name: 10 reactions and 2 genes.

1. UTP:alpha-D-galactose-1-phosphate uridylyltransferase, EC 2.7.7.10, 2.7.7.64
   Uridine triphosphate + alpha-D-Galactose 1-phosphate + 0.446751 prot_standard -> Diphosphate, Pyrophosphate + UDP-alpha-D-galactose + H+, proton  (chloroplast)
   Note: Evidence and GPR from Uniprot or BRENDA

2. UTP:alpha-D-galactose-1-phosphate uridylyltransferase (reversible), EC 2.7.7.10, 2.7.7.64
   Diphosphate, Pyrophosphate + UDP-alpha-D-galactose + H+, proton + 0.446751 prot_standard -> Uridine triphosphate + alpha-D-Galactose 1-phosphate  (chloroplast)
   Note: Evidence and GPR from Uniprot or BRENDA

3. UDPG pyrophosphorylase, EC 2.7.7.9
   Uridine triphosphate + H+, proton + Glucose 1-phosphate + 0.0365044 prot_G00911 -> Diphosphate, Pyrophosphate + UDP-Glucose  (chloroplast)
   Genes: ATTaz_0_3G51470

4. UDPG pyrophosphorylase (reversible), EC 2.7.7.9
   Diphosphate, Pyrophosphate + UDP-Glucose + 0.0365044 prot_G00911 -> Uridine triphosphate + H+, proton + Glucose 1-phosphate  (chloroplast)
   Genes: ATTaz_0_3G51470

5. UDP-glucose:alpha-D-galactose-1-phosphate uridylyltransferase (reversible), EC 2.7.7.12
   UDP-alpha-D-galactose + 2 H+, proton + Glucose 1-phosphate + 0.446751 prot_standard -> UDP-Glucose + alpha-D-Galactose 1-phosphate  (chloroplast)
   Note: Evidence and GPR from Uniprot or BRENDA

6. UDP-glucose:alpha-D-galactose-1-phosphate uridylyltransferase, EC 2.7.7.12
   UDP-Glucose + alpha-D-Galactose 1-phosphate + 0.446751 prot_standard -> UDP-alpha-D-galactose + 2 H+, proton + Glucose 1-phosphate  (chloroplast)
   Note: Evidence and GPR from Uniprot or BRENDA

7. UDPG epimerase (reversible), EC 5.1.3.2
   UDP-alpha-D-galactose + 0.188349 prot_G00584 -> UDP-Glucose  (chloroplast)
   Genes: ATTaz_0_2G37940

8. UDPG epimerase, EC 5.1.3.2
   UDP-Glucose + 0.188349 prot_G00584 -> UDP-alpha-D-galactose  (chloroplast)
   Genes: ATTaz_0_2G37940

9. ATP:alpha-D-galactose 1-phosphotransferase, EC 2.7.1.6
   Adenosine 5-triphosphate + H+, proton + alpha-D-Galactose + 0.446751 prot_standard -> Adenosine 5-diphosphate + alpha-D-Galactose 1-phosphate  (chloroplast)
   Note: Evidence and GPR from Uniprot or BRENDA

10. ATP:alpha-D-galactose 1-phosphotransferase (reversible), EC 2.7.1.6
   Adenosine 5-diphosphate + alpha-D-Galactose 1-phosphate + 0.446751 prot_standard -> Adenosine 5-triphosphate + H+, proton + alpha-D-Galactose  (chloroplast)
   Note: Evidence and GPR from Uniprot or BRENDA

Genes: ATTaz_0_2G37940, ATTaz_0_3G51470

Subsystem: MetaCyc:stachyose degradation